Valine, leucine and isoleucine degradation in Veillonella parvula
Subsystem of 29466.62 (emmamglass/Bacterial_Pathogens_GENRE_Database), a genome-scale metabolic model of Veillonella parvula. It holds 16 reactions and 11 genes.
The model file names no subsystems; reactions are grouped by the subsystem or pathway that their identifiers have in BiGG, VMH, KEGG or MetaCyc, so a group may be only a fragment of its pathway.
Identifiers like vpr:Vpar_1763 are KEGG genes, often of other species, which seem to stand in for this genome's matching genes.

reaction | equation | compartment | EC | gene rule | PMID
(R)-Methylmalonyl-Coa Coa-Carbonylmutase | L-methylmalonyl-CoA ⇌ Succinyl-CoA | cytosol | 5.4.99.2 | vpr:Vpar_1763 or vpr:Vpar_1247 or vpr:Vpar_1762 or vpr:Vpar_1248 | -
(S)-Methylmalonate semialdehyde:NAD+ oxidoreductase | 3-Oxo-2-methylpropanoate + H2O + NAD ⇌ Methylmalonate + NADH + 2 H+ | cytosol | 1.2.1.3 | vpr:Vpar_1382 | -
Methylmalonyl-Coa Epimerase | L-methylmalonyl-CoA ⇌ D-methylmalonyl-CoA | cytosol | 5.1.99.1 | vpr:Vpar_1245 | -
Valine Transaminase | 2-Oxoglutarate + L-Valine ⇌ L-Glutamate + 3-Methyl-2-oxobutanoate | cytosol | 2.6.1.42, 2.6.1.6 | vpr:Vpar_0745 | -
Isoleucine Transaminase | 2-Oxoglutarate + L-Isoleucine ⇌ L-Glutamate + 3MOP | cytosol | 2.6.1.42 | vpr:Vpar_0745 | -
BRANCHED-CHAINAMINOTRANSFERLEU-RXN | 2-Oxoglutarate + L-Leucine ⇌ L-Glutamate + 4MOP | cytosol | 2.6.1.42, 2.6.1.6, 2.6.1.67 | vpr:Vpar_0745 | -
3-methyl-2-oxobutanoate dehydrogenase, 4-Methyl-2-oxopentanoate transforming | 4MOP + TPP + H+ ⇌ 3-Methyl-1-hydroxybutyl-TPP + CO2 | cytosol | 1.2.4.4 | sta:STHERM_c19760 | -
rxn07433 | Lipoamide + 3-Methyl-1-hydroxybutyl-TPP ⇌ S-(3-Methylbutanoyl)-dihydrolipoamide-E + TPP + H+ | cytosol | 1.2.4.4 | sta:STHERM_c19760 | -
rxn07435 | Lipoamide + 2-Methyl-1-hydroxybutyl-TPP ⇌ S-(2-Methylbutanoyl)-dihydrolipoamide-E + TPP + H+ | cytosol | 1.2.4.4 | sta:STHERM_c19760 | -
3-methyl-2-oxobutanoate dehydrogenase, 3-Methyl-2-oxopentanoate transforming | 3MOP + TPP + H+ ⇌ CO2 + 2-Methyl-1-hydroxybutyl-TPP | cytosol | 1.2.4.4 | sta:STHERM_c19760 | -
3-methyl-2-oxobutanoate dehydrogenase, 2-Methyl-1-hydroxypropyl-ThPP transforming | 2-Methyl-1-hydroxypropyl-TPP + Lipoamide ⇌ TPP + S-(2-Methylpropionyl)-dihydrolipoamide | cytosol | 1.2.4.4 | sta:STHERM_c19760 | -
3-methyl-2-oxobutanoate dehydrogenase | TPP + H+ + 3-Methyl-2-oxobutanoate ⇌ CO2 + 2-Methyl-1-hydroxypropyl-TPP | cytosol | 1.2.4.4 | sta:STHERM_c19760 | -
Beta-Methylcrotonyl-Coa Carboxylase | Dimethylacryloyl-CoA + ATP + H2CO3 → 3-Methylglutaconyl-CoA + ADP + Phosphate + H+ | cytosol | 6.4.1.4 | upv:EJN92_08245 | -
2-Methylbutanoyl-Coa:(Acceptor) Oxidoreductase | 2-Methylbutyryl-CoA + A ⇌ Tiglyl-CoA + AH2 | cytosol | 1.3.8.1, 1.3.99.12, 1.3.99.3 | ctc:CTC_01387 | -
2-methylpropanoyl-CoA:(acceptor) 2,3-oxidoreductase | Isobutyryl-CoA + A ⇌ Methacrylyl-CoA + AH2 | cytosol | 1.3.8.1, 1.3.99.-, 1.3.99.12 | ctc:CTC_01387 | -
Propionyl-Coa Carboxylase | ATP + Propionyl-CoA + H2CO3 → ADP + Phosphate + H+ + D-methylmalonyl-CoA | cytosol | 6.4.1.3 | euz:DVS28_a0922 | -